filtered-Reactions.tbl (DriesClose/Validation-PaRMMoSaHN): glutaryl-CoA degradation
Organism: an organism or community that the file does not name
25 reactions and 5 genes.

reaction | equation | compartment | EC | gene rule | PMID
rxn00178_c0: Acetyl-CoA:acetyl-CoA C-acetyltransferase | 2 Acetyl-CoA ⇌ CoA + Acetoacetyl-CoA | cytosol | 2.3.1.16, 2.3.1.9 | HFBJIN_02335 or HFBJIN_18645 | -
rxn01451_c0: (S)-3-Hydroxybutanoyl-CoA:NAD+ oxidoreductase | NAD + (S)-3-Hydroxybutyryl-CoA ⇌ H+ + NADH + Acetoacetyl-CoA | cytosol | 1.1.1.35 | HFBJIN_01740 | -
rxn00874_c0: butanoyl-CoA:acetyl-CoA C-butanoyltransferase | Acetyl-CoA + Butyryl-CoA ⇌ CoA + 3-Oxohexanoyl-CoA | cytosol | 2.3.1.9, 2.3.1.16 | HFBJIN_02335 or HFBJIN_18645 | -
rxn03249_c0: (S)-Hydroxyhexanoyl-CoA:NAD+ oxidoreductase | NAD + (S)-Hydroxyhexanoyl-CoA ⇌ H+ + NADH + 3-Oxohexanoyl-CoA | cytosol | 1.1.1.35 | HFBJIN_01740 | -
rxn01802_c0: Glutaryl-CoA:(acceptor) 2,3-oxidoreductase (decarboxylating) | H+ + FAD + Glutaryl-CoA → CO2 + Crotonyl-CoA + FADH2 | cytosol | 1.3.8.6 | HFBJIN_14920 | -
rxn02167_c0: (S)-3-Hydroxybutanoyl-CoA hydro-lyase | (S)-3-Hydroxybutyryl-CoA ⇌ H2O + Crotonyl-CoA | cytosol | 4.2.1.150 | HFBJIN_23100 | -
rxn02168_c0: (3R)-3-Hydroxybutanoyl-CoA hydro-lyase | (R)-3-Hydroxybutanoyl-CoA ⇌ H2O + Crotonyl-CoA | cytosol | 4.2.1.150 | HFBJIN_23100 | -
rxn03874_c0: rxn03874 | H2O + H+ + Crotonyl-CoA ⇌ 3-Hydroxybutanoyl-CoA | cytosol | 4.2.1.150 | HFBJIN_23100 | -
rxn03239_c0: (S)-3-Hydroxyhexadecanoyl-CoA:NAD+ oxidoreductase | NAD + (S)-3-Hydroxyhexadecanoyl-CoA ⇌ H+ + NADH + 3-Oxopalmitoyl-CoA | cytosol | 1.1.1.35 | HFBJIN_01740 | -
rxn03242_c0: (S)-3-Hydroxydodecanoyl-CoA:NAD+ oxidoreductase | NAD + (S)-3-Hydroxydodecanoyl-CoA ⇌ H+ + NADH + 3-Oxododecanoyl-CoA | cytosol | 1.1.1.35 | HFBJIN_01740 | -
rxn03244_c0: (S)-Hydroxydecanoyl-CoA:NAD+ oxidoreductase | NAD + (S)-Hydroxydecanoyl-CoA ⇌ H+ + NADH + 3-Oxodecanoyl-CoA | cytosol | 1.1.1.35 | HFBJIN_01740 | -
rxn03246_c0: (S)-Hydroxyoctanoyl-CoA:NAD+ oxidoreductase | NAD + (S)-Hydroxyoctanoyl-CoA ⇌ H+ + NADH + 3-Oxooctanoyl-CoA | cytosol | 1.1.1.35 | HFBJIN_01740 | -
rxn03287_c0: 3alpha,7alpha,24-trihydroxy-5beta-cholestanoyl-CoA:NAD+ oxidoreductase | NAD + 3alpha,7alpha,24-Trihydroxy-5beta-cholestanoyl-CoA ⇌ H+ + NADH + 3alpha,7alpha-Dihydroxy-5beta-24-oxocholestanoyl-CoA | cytosol | 1.1.1.35 | HFBJIN_01740 | -
rxn03289_c0: 3alpha,7alpha,12alpha,24-tetrahydroxy-5beta-cholestanoyl-CoA:NAD+ oxidoreductase | NAD + 3alpha,7alpha,12alpha,24-Tetrahydroxy-5beta-cholestanoyl-CoA ⇌ H+ + NADH + 3alpha,7alpha,12alpha-Trihydroxy-5beta-24-oxocholestanoyl-CoA | cytosol | 1.1.1.35 | HFBJIN_01740 | -
rxn15495_c0: 3alpha,7alpha,12alpha,24-tetrahydroxy-5beta-cholestanoyl-CoA:NAD+ oxidoreductase | NAD + (24R,25R)-3alpha,7alpha,12alpha,24-Tetrahydroxy-5beta-cholestan-26- oyl-CoA ⇌ H+ + NADH + 3alpha,7alpha,12alpha-Trihydroxy-5beta-24-oxocholestanoyl-CoA | cytosol | 1.1.1.35 | HFBJIN_01740 | -
rxn03860_c0: (3S)-3-Hydroxyacyl-CoA:NAD+ oxidoreductase | NAD + (Hydroxymethylphenyl)succinyl-CoA ⇌ H+ + NADH + Benzoylsuccinyl-CoA | cytosol | 1.1.1.35 | HFBJIN_01740 | -
rxn04750_c0: (S)-3-hydroxyacyl-CoA:NAD+ oxidoreductase | H+ + NADH + 3-Oxoadipyl-CoA → NAD + (3S)-3-Hydroxyadipyl-CoA | cytosol | 1.1.1.35 | HFBJIN_01740 | -
rxn06037_c0: (3S)-3-Hydroxyacyl-CoA:NAD+ oxidoreductase | NAD + (S)-3-Hydroxyacyl-CoA ⇌ H+ + NADH + 3-Oxoacyl-CoA | cytosol | 1.1.1.35 | HFBJIN_01740 | -
rxn06777_c0: (S)-3-Hydroxytetradecanoyl-CoA:NAD+ oxidoreductase | H+ + NADH + 3-Oxotetradecanoyl-CoA → NAD + (S)-3-Hydroxytetradecanoyl-CoA | cytosol | 1.1.1.35 | HFBJIN_01740 | -
rxn07680_c0: rxn07680 | NAD + 3-Hydroxy-OPC8-CoA ⇌ H+ + NADH + 3-Oxo-OPC8-CoA | cytosol | 1.1.1.35 | HFBJIN_01740 | -
rxn07684_c0: rxn07684 | NAD + 3-Hydroxy-OPC6-CoA ⇌ H+ + NADH + 3-Oxo-OPC6-CoA | cytosol | 1.1.1.35 | HFBJIN_01740 | -
rxn07688_c0: rxn07688 | NAD + 3-Hydroxy-OPC4-CoA ⇌ H+ + NADH + 3-Oxo-OPC4-CoA | cytosol | 1.1.1.35 | HFBJIN_01740 | -
rxn07883_c0: 3-hydroxy-5-methylhex-4-enoyl-CoA:NAD+ oxidoreductase | NAD + 3-Hydroxy-5-methylhex-4-enoyl-CoA ⇌ H+ + NADH + 5-Methyl-3-oxo-4-hexenoyl-CoA | cytosol | 1.1.1.35 | HFBJIN_01740 | -
rxn08700_c0: 3-hydroxyacyl-CoA dehydrogenase (3-oxooctadecanoyl-CoA) | NAD + (S)-3-Hydroxyoctadecanoyl-CoA → H+ + NADH + 3-Oxostearoyl-CoA | cytosol | 1.1.1.35 | HFBJIN_01740 | -
rxn15510_c0: 3-Hydroxy-2-methylpropanoate:NAD+ oxidoreductase | NAD + (2R)-3-hydroxy-2-methylpropanoate ⇌ H+ + NADH + (2S)-2-methyl-3-oxopropanoate | cytosol | 1.1.1.35 | HFBJIN_01740 | -